Purine metabolism in Lactobacillus sp. UMNPBX1
Subsystem of Lactobacillus sp. UMNPBX1 (Tjmoutinho/Lactobacillus), a genome-scale metabolic model of Lactobacillus sp. UMNPBX1. It holds 38 reactions and 28 genes.
The model file names no subsystems; reactions are grouped by the subsystem or pathway that their identifiers have in BiGG, VMH, KEGG or MetaCyc, so a group may be only a fragment of its pathway.

1. ATP phosphohydrolase (protein-secreting), EC 3.6.1.15, 3.6.1.3, 3.6.1.5
   H2O + ATP => ADP + Phosphate + H+  (cytosol)
   Genes: 2042046_._3_._peg_._2109

2. guanosine-3',5'-bis(diphosphate) 3'-diphosphohydrolase, EC 3.1.7.2
   H2O + Guanosine 3',5'-bis(diphosphate) => PPi + GDP  (cytosol)
   Genes: 2042046_._3_._peg_._1977

3. ATP:AMP phosphotransferase, EC 2.7.4.3
   ATP + AMP + H+ <=> 2 ADP  (cytosol)
   Genes: 2042046_._3_._peg_._55

4. 2'-Deoxyguanosine 5'-triphosphate:oxydized-thioredoxin 2'-oxidoreductase, EC 1.17.4.2
   GTP + trdrd => H2O + dGTP + trdox  (cytosol)
   Genes: 2042046_._3_._peg_._981

5. ATP:deoxyguanosine 5'-phosphotransferase, EC 2.7.1.113
   ATP + Deoxyguanosine <=> ADP + H+ + dGMP  (cytosol)
   Genes: ((2042046_._3_._peg_._1788 or 2042046_._3_._peg_._1789) and (2042046_._3_._peg_._1788 or 2042046_._3_._peg_._1789)) or (2042046_._3_._peg_._1788 or 2042046_._3_._peg_._1789)

6. ATP:(d)GMP phosphotransferase, EC 2.7.4.12, 2.7.4.8
   ATP + H+ + dGMP <=> ADP + dGDP  (cytosol)
   Genes: 2042046_._3_._peg_._1293 or 2042046_._3_._peg_._1293

7. Adenosine ribohydrolase, EC 3.2.2.1, 3.2.2.7, 3.2.2.8
   H2O + Adenosine <=> D-Ribose + Adenine  (cytosol)
   Genes: 2042046_._3_._peg_._2076

8. Xanthosine ribohydrolase, EC 3.2.2.1, 3.2.2.8
   H2O + Xanthosine <=> D-Ribose + XAN  (cytosol)
   Genes: 2042046_._3_._peg_._2076

9. Inosine ribohydrolase, EC 3.2.2.1, 3.2.2.2, 3.2.2.8
   H2O + Inosine <=> D-Ribose + HYXN  (cytosol)
   Genes: 2042046_._3_._peg_._2076

10. Guanosine ribohydrolase, EC 3.2.2.1, 3.2.2.8
   H2O + Guanosine <=> D-Ribose + Guanine  (cytosol)
   Genes: 2042046_._3_._peg_._2076

11. GMP:diphosphate 5-phospho-alpha-D-ribosyltransferase, EC 2.4.2.22, 2.4.2.7, 2.4.2.8
   PRPP + Guanine => PPi + H+ + GMP  (cytosol)
   Genes: 2042046_._3_._peg_._2095 or 2042046_._3_._peg_._715

12. inosine-5'-phosphate:NADP+ oxidoreductase (aminating), EC 1.6.6.8, 1.7.1.7
   NADPH + 2 H+ + GMP => NADP + NH3 + IMP  (cytosol)
   Genes: 2042046_._3_._peg_._1720

13. IMP:L-aspartate ligase (GDP-forming), EC 6.3.4.4
   GTP + L-Aspartate + IMP => Phosphate + GDP + 2 H+ + Adenylosuccinate  (cytosol)
   Genes: 2042046_._3_._peg_._1719

14. N6-(1,2-dicarboxyethyl)AMP AMP-lyase (fumarate-forming), EC 4.3.2.2
   Adenylosuccinate <=> AMP + Fumarate  (cytosol)
   Genes: 2042046_._3_._peg_._1718 or 2042046_._3_._peg_._1718

15. 1-(5'-Phosphoribosyl)-5-amino-4-(N-succinocarboxamide)-imidazole AMP-lyase, EC 4.3.2.2
   SAICAR <=> H+ + Fumarate + AICAR  (cytosol)
   Genes: 2042046_._3_._peg_._1718 or 2042046_._3_._peg_._1718

16. IMP:NAD+ oxidoreductase, EC 1.1.1.205
   H2O + NAD + IMP <=> NADH + H+ + XMP  (cytosol)
   Genes: 2042046_._3_._peg_._124

17. ATP:GMP phosphotransferase, EC 2.7.4.8
   ATP + H+ + GMP <=> ADP + GDP  (cytosol)
   Genes: 2042046_._3_._peg_._1293 or 2042046_._3_._peg_._1293

18. Guanine aminohydrolase, EC 3.5.4.3
   H2O + H+ + Guanine => NH3 + XAN  (cytosol)
   Genes: 2042046_._3_._peg_._1117

19. XMP:pyrophosphate phosphoribosyltransferase, EC 2.4.2.22, 2.4.2.8
   PRPP + XAN => PPi + H+ + XMP  (cytosol)
   Genes: (2042046_._3_._peg_._2095 or 2042046_._3_._peg_._715) or 2042046_._3_._peg_._89

20. IMP:diphosphate phospho-D-ribosyltransferase, EC 2.4.2.8
   PRPP + HYXN => PPi + H+ + IMP  (cytosol)
   Genes: 2042046_._3_._peg_._2095 or 2042046_._3_._peg_._715

21. AMP:diphosphate phospho-D-ribosyltransferase, EC 2.4.2.7, 2.4.2.8
   PRPP + Adenine => PPi + AMP + H+  (cytosol)
   Genes: 2042046_._3_._peg_._1211

22. ADPribose ribophosphohydrolase, EC 3.6.1.-, 3.6.1.13, 3.6.1.21
   H2O + ADPribose => AMP + 2 H+ + ribose-5-phosphate  (cytosol)
   Genes: 2042046_._3_._peg_._952

23. 5-Phospho-D-ribosylamine:glycine ligase (ADP-forming), EC 6.3.4.13
   ATP + Glycine + 5-Phosphoribosylamine => ADP + Phosphate + H+ + GAR  (cytosol)
   Genes: 2042046_._3_._peg_._1683

24. ATP:deoxyadenosine 5'-phosphotransferase, EC 2.7.1.76
   ATP + Deoxyadenosine <=> ADP + H+ + dAMP  (cytosol)
   Genes: (2042046_._3_._peg_._1788 or 2042046_._3_._peg_._1789) and (2042046_._3_._peg_._1788 or 2042046_._3_._peg_._1789)

25. ATP:dAMP phosphotransferase, EC 2.7.4.11, 2.7.4.3
   ATP + H+ + dAMP <=> ADP + dADP  (cytosol)
   Genes: 2042046_._3_._peg_._55

26. 2'-Deoxyadenosine 5'-diphosphate:oxidized-thioredoxin 2'-oxidoreductase, EC 1.17.4.1
   ADP + trdrd => H2O + dADP + trdox  (cytosol)
   Genes: 2042046_._3_._peg_._1141 and 2042046_._3_._peg_._1142

27. ATP:GTP 3'-diphosphotransferase, EC 2.7.6.5
   ATP + GTP <=> AMP + 2 H+ + Guanosine 5'-triphosphate,3'-diphosphate  (cytosol)
   Genes: 2042046_._3_._peg_._1977 or (2042046_._3_._peg_._1362 or 2042046_._3_._peg_._760)

28. ATP diphosphate-lyase (cyclizing; 3',5'-cyclic-AMP-forming), EC 4.6.1.1
   ATP => PPi + H+ + cAMP  (cytosol)
   Genes: 2042046_._3_._peg_._759 or 2042046_._3_._peg_._759

29. 2',3'-Cyclic AMP 3'-nucleotidohydrolase, EC 3.1.4.16
   H2O + 2',3'-Cyclic AMP => H+ + 3'-AMP  (cytosol)
   Genes: 2042046_._3_._peg_._368

30. 2',3'-Cyclic GMP 3'-nucleotidohydrolase, EC 3.1.4.16
   H2O + 2',3'-Cyclic GMP => H+ + Gp  (cytosol)
   Genes: 2042046_._3_._peg_._368

31. 5'-Phosphoribosylformylglycinamide:L-glutamine amido-ligase (ADP-forming), EC 6.3.5.3
   H2O + ATP + L-Glutamine + N-Formyl-GAR => ADP + Phosphate + L-Glutamate + H+ + 5'-Phosphoribosylformylglycinamidine  (cytosol)
   Genes: 2042046_._3_._peg_._1970

32. ATP:adenosine 5'-phosphotransferase, EC 2.7.1.20, 2.7.1.74
   ATP + Adenosine <=> ADP + AMP + H+  (cytosol)
   Genes: 2042046_._3_._peg_._1694

33. 2'-Deoxyguanosine 5'-diphosphate:oxidized-thioredoxin 2'-oxidoreductase, EC 1.17.4.1
   GDP + trdrd => H2O + dGDP + trdox  (cytosol)
   Genes: 2042046_._3_._peg_._1141 and 2042046_._3_._peg_._1142

34. 5-Hydroxyisourate amidohydrolase, EC 3.5.2.17
   H2O + 5-Hydroxyisourate => H+ + 5-Hydroxy-2-oxo-4-ureido-2,5-dihydro-1H-imidazole-5-carboxylate  (cytosol)
   Genes: 2042046_._3_._peg_._1330

35. rxn04457
   5-Hydroxy-2-oxo-4-ureido-2,5-dihydro-1H-imidazole-5-carboxylate => CO2 + (R)-Allantoin  (cytosol)

36. Deoxyadenosine aminohydrolase, EC 3.5.4.4
   H2O + H+ + Deoxyadenosine => NH3 + Deoxyinosine  (cytosol)
   Genes: 2042046_._3_._peg_._1117

37. Adenosine aminohydrolase, EC 3.5.4.4
   H2O + H+ + Adenosine => NH3 + Inosine  (cytosol)
   Genes: 2042046_._3_._peg_._1117

38. 2'-Deoxyadenosine 5'-triphosphate:oxydized-thioredoxin 2'-oxidoreductase, EC 1.17.4.2
   ATP + trdrd => H2O + dATP + trdox  (cytosol)
   Genes: 2042046_._3_._peg_._981

Genes: 2042046_._3_._peg_._2095, 2042046_._3_._peg_._715, 2042046_._3_._peg_._2109, 2042046_._3_._peg_._1718, 2042046_._3_._peg_._1977, 2042046_._3_._peg_._1720, 2042046_._3_._peg_._55, 2042046_._3_._peg_._981, 2042046_._3_._peg_._1788, 2042046_._3_._peg_._1789, 2042046_._3_._peg_._2076, 2042046_._3_._peg_._1211, 2042046_._3_._peg_._1719, 2042046_._3_._peg_._1293, 2042046_._3_._peg_._89, 2042046_._3_._peg_._952, 2042046_._3_._peg_._1683, 2042046_._3_._peg_._1141, 2042046_._3_._peg_._1142, 2042046_._3_._peg_._1362, 2042046_._3_._peg_._760, 2042046_._3_._peg_._759, 2042046_._3_._peg_._368, 2042046_._3_._peg_._124, 2042046_._3_._peg_._1970, 2042046_._3_._peg_._1694, 2042046_._3_._peg_._1330, 2042046_._3_._peg_._1117